One subsystem of 2702.439 (emmamglass/bacterialvaginosis_interactions), a genome-scale metabolic model of Gardnerella vaginalis: 4 reactions and 2 genes.
The model file names no subsystems; reactions are grouped by the subsystem or pathway that their identifiers have in BiGG, VMH, KEGG or MetaCyc, so a group may be only a fragment of its pathway.
Gene identifiers with a prefix, such as gvg:HMPREF0421_20841, appear to be sequence matches in KEGG and can belong to other species.

1. 2-phenyl-1,3-propanediol monocarbamate:NAD+ oxidoreductase, EC 1.1.1.1
   2-Phenyl-1,3-propanediol monocarbamate + NAD <-> 3-Carbamoyl-2-phenylpropionaldehyde + NADH + H+  (cytosol)
   Genes: gvg:HMPREF0421_20841

2. 4-hydroxy-5-phenyltetrahydro-1,3-oxazin-2-one:NAD+ oxidoreductase, EC 1.1.1.1
   4-Hydroxy-5-phenyltetrahydro-1,3-oxazin-2-one + NAD -> 5-Phenyl-1,3-oxazinane-2,4-dione + NADH + H+  (cytosol)
   Genes: gvg:HMPREF0421_20841

3. alcophosphamide:NAD+ oxidoreductase, EC 1.1.1.1
   Aldophosphamide + NADH + H+ <-> Alcophosphamide + NAD  (cytosol)
   Genes: gvg:HMPREF0421_20841

4. 4-Glutathionyl Cyclophosphamide Hydrolase, EC 2.5.1.18
   GSH + Aldophosphamide <-> 4-Glutathionyl cyclophosphamide + H2O  (cytosol)
   Genes: abs:AZOBR_p1130155

Subsystem: Drug metabolism - cytochrome P450